A KEGG organism pathway
Organism: Burkholderia sp. PAMC 28687 (Prokaryotes > Bacteria > Betaproteobacteria > Burkholderia)
The steps and any description are KEGG's general ones. This genome's genes are matched to them by orthology.

Reaction sequence 1
1. Choline => Betaine aldehyde. Choline + Acceptor <=> Betaine aldehyde + Reduced acceptor (R01025, EC 1.1.99.1). Catalysed by choline dehydrogenase: AX768_29490.
2. Betaine aldehyde => Betaine. Betaine aldehyde + NAD+ + H2O <=> Betaine + NADH + 2 H+ (R02565, EC 1.2.1.8). Catalysed by betaine-aldehyde dehydrogenase: AX768_29495. Alternatively: Betaine aldehyde + NADP+ + H2O <=> Betaine + NADPH + 2 H+ (R02566, EC 1.2.1.8). Catalysed by betaine-aldehyde dehydrogenase: AX768_29495.

Reaction sequence 2 (genes listed for only part of it)
1. Tetrahydrofolate <=> 5,10-Methylenetetrahydrofolate. 5,10-Methylenetetrahydrofolate + Glycine + H2O <=> Tetrahydrofolate + L-Serine (R00945, EC 2.1.2.1). Catalysed by glycine hydroxymethyltransferase: glyA (AX768_12605), glyA (AX768_29515).
2. 5,10-Methylenetetrahydrofolate <=> 5,10-Methenyltetrahydrofolate. 5,10-Methylenetetrahydrofolate + NADP+ <=> 5,10-Methenyltetrahydrofolate + NADPH (R01220, EC 1.5.1.5). Catalysed by methylenetetrahydrofolate dehydrogenase (NADP+) / methenyltetrahydrofolate cyclohydrolase: AX768_05075.
3. 5,10-Methenyltetrahydrofolate <=> 10-Formyltetrahydrofolate. 5,10-Methenyltetrahydrofolate + H2O <=> 10-Formyltetrahydrofolate + H+ (R01655, EC 3.5.4.9). Catalysed by methylenetetrahydrofolate dehydrogenase (NADP+) / methenyltetrahydrofolate cyclohydrolase: AX768_05075.
4. 10-Formyltetrahydrofolate <=> Tetrahydrofolate. Reaction R00943. No gene is listed for this step.

Further reactions
* S-Adenosyl-L-homocysteine => L-Homocysteine. S-Adenosyl-L-homocysteine + H2O <=> Adenosine + L-Homocysteine (R00192, EC 3.13.2.1). Catalysed by adenosylhomocysteinase: AX768_15075.
* 5-Methyltetrahydrofolate <=> Tetrahydrofolate. 5-Methyltetrahydrofolate + L-Homocysteine <=> Tetrahydrofolate + L-Methionine (R00946, EC 2.1.1.13). Catalysed by 5-methyltetrahydrofolate--homocysteine methyltransferase: AX768_00255.
* 5,10-Methylenetetrahydrofolate <=> Dihydrofolate. dUMP + 5,10-Methylenetetrahydrofolate <=> Dihydrofolate + dTMP (R02101, EC 2.1.1.45). Catalysed by thymidylate synthase: AX768_11040.
* Dihydrofolate <=> Tetrahydrofolate. Tetrahydrofolate + NAD+ <=> Dihydrofolate + NADH + H+ (R00936, EC 1.5.1.3). Catalysed by dihydrofolate reductase: AX768_11065.
* Dihydrofolate <=> Tetrahydrofolate. Tetrahydrofolate + NADP+ <=> Dihydrofolate + NADPH + H+ (R00939, EC 1.5.1.3). Catalysed by dihydrofolate reductase: AX768_11065.
* 5,10-Methylenetetrahydrofolate => 5-Methyltetrahydrofolate. 5-Methyltetrahydrofolate + NAD+ <=> 5,10-Methylenetetrahydrofolate + NADH + H+ (R07168, EC 1.5.1.54). Catalysed by methylenetetrahydrofolate reductase (NADH): AX768_15065.
* 5,10-Methenyltetrahydrofolate => Tetrahydrofolate. 5'-Phosphoribosylglycinamide + 5,10-Methenyltetrahydrofolate + H2O <=> 5'-Phosphoribosyl-N-formylglycinamide + Tetrahydrofolate (R04326, EC 2.1.2.2). Catalysed by phosphoribosylglycinamide formyltransferase 1: AX768_02975.
* 10-Formyltetrahydrofolate => Tetrahydrofolate. 10-Formyltetrahydrofolate + H2O <=> Formate + Tetrahydrofolate (R00944, EC 3.5.1.10). Catalysed by formyltetrahydrofolate deformylase: purU (AX768_00830), AX768_29565.
* 10-Formyltetrahydrofolate <=> Tetrahydrofolate. 10-Formyltetrahydrofolate + 5'-Phosphoribosylglycinamide <=> Tetrahydrofolate + 5'-Phosphoribosyl-N-formylglycinamide (R04325, EC 2.1.2.2). Catalysed by phosphoribosylglycinamide formyltransferase 1: AX768_02975.
* 10-Formyltetrahydrofolate <=> Tetrahydrofolate. 10-Formyltetrahydrofolate + 1-(5'-Phosphoribosyl)-5-amino-4-imidazolecarboxamide <=> Tetrahydrofolate + 1-(5'-Phosphoribosyl)-5-formamido-4-imidazolecarboxamide (R04560, EC 2.1.2.3). Catalysed by phosphoribosylaminoimidazolecarboxamide formyltransferase / IMP cyclohydrolase: purH (AX768_01195).
* Folate => Tetrahydrofolate. Tetrahydrofolate + 2 NAD+ <=> Folate + 2 NADH + 2 H+ (R00937, EC 1.5.1.3). Catalysed by dihydrofolate reductase: AX768_11065.
* Folate => Tetrahydrofolate. Tetrahydrofolate + 2 NADP+ <=> Folate + 2 NADPH + 2 H+ (R00940, EC 1.5.1.3). Catalysed by dihydrofolate reductase: AX768_11065.
* Folate <=> Dihydrofolate. Dihydrofolate + NAD+ <=> Folate + NADH + H+ (R02235, EC 1.5.1.3). Catalysed by dihydrofolate reductase: AX768_11065.
* Folate <=> Dihydrofolate. Dihydrofolate + NADP+ <=> Folate + NADPH + H+ (R02236, EC 1.5.1.3). Catalysed by dihydrofolate reductase: AX768_11065.

Other genes on the map
* AX768_05100: dihydrolipoamide dehydrogenase [K00382; EC 1.8.1.4]
* AX768_08770: dihydrolipoamide dehydrogenase [K00382; EC 1.8.1.4]
* AX768_27255: dihydrolipoamide dehydrogenase [K00382; EC 1.8.1.4]

Name of this pathway: One carbon pool by folate - Burkholderia sp. PAMC 28687
KEGG pathway bui00670
Class: Metabolism > Metabolism of cofactors and vitamins

Modules complete in this genome
* Tetrahydrofolate biosynthesis, GTP => THF (M00126)
* Betaine biosynthesis, choline => betaine (M00555)
